Nitrotoluene degradation in Thermoanaerobacterium xylanolyticum (strain ATCC 49914 / DSM 7097 / LX-11)
Subsystem of Path2Models BMID000000141681, a genome-scale metabolic model of Thermoanaerobacterium xylanolyticum (strain ATCC 49914 / DSM 7097 / LX-11). It holds 1 reaction and 1 gene.
The model assigns no subsystems; reactions are grouped by the KEGG pathway of their KEGG reaction, so a group may be only a fragment of its pathway. Arrows are two-way because the pipeline did not curate directions.

1. R08034 (MNXR17778_i), EC 1.12.7.2, 1.12.99.6, 1.2.7.1, 1.2.7.4, 1.2.99.2, 2.1.1.245
   2,4-Diamino-6-nitrotoluene <=> 2,4-Diamino-6-hydroxylaminotoluene  (intracellular)
   Genes: Thexy_0512